Pathway: Biosynthesis of secondary metabolites - Candidatus Nitrospira allomarina (part 1 of 2)
KEGG pathway nall01110
Organism: Candidatus Nitrospira allomarina (Prokaryotes > Bacteria > Nitrospirota > Nitrospira)
Derived from the reference map by orthology, which does not show that the pathway is active here.
Class: Pathway map

## Valine/isoleucine biosynthesis, pyruvate => valine / 2-oxobutanoate => isoleucine (module M00019, complete in this genome)
1. Pyruvate <=> (S)-2-Acetolactate. (S)-2-Acetolactate + CO2 <=> 2 Pyruvate (R00226, EC 2.2.1.6). Catalysed by acetolactate synthase I/II/III large subunit: ilvB (PP769_08905), PP769_13170; acetolactate synthase I/III small subunit: ilvN (PP769_08910).
2. (S)-2-Acetolactate <=> 3-Hydroxy-3-methyl-2-oxobutanoic acid (R05071, EC 1.1.1.86). Catalysed by ketol-acid reductoisomerase: ilvC (PP769_08915).
3. 3-Hydroxy-3-methyl-2-oxobutanoic acid <=> (R)-2,3-Dihydroxy-3-methylbutanoate. (R)-2,3-Dihydroxy-3-methylbutanoate + NADP+ <=> 3-Hydroxy-3-methyl-2-oxobutanoic acid + NADPH + H+ (R04440, EC 1.1.1.86). Catalysed by ketol-acid reductoisomerase: ilvC.
  Alternative to steps 2-3: (S)-2-Acetolactate => (R)-2,3-Dihydroxy-3-methylbutanoate. (R)-2,3-Dihydroxy-3-methylbutanoate + NADP+ <=> (S)-2-Acetolactate + NADPH + H+ (R04439, EC 1.1.1.86). Catalysed by ketol-acid reductoisomerase: ilvC.
4. (R)-2,3-Dihydroxy-3-methylbutanoate <=> 3-Methyl-2-oxobutanoic acid. (R)-2,3-Dihydroxy-3-methylbutanoate <=> 3-Methyl-2-oxobutanoic acid + H2O (R04441, EC 4.2.1.9). Catalysed by dihydroxy-acid dehydratase: ilvD (PP769_19660).
5. 3-Methyl-2-oxobutanoic acid <=> L-Valine. L-Valine + 2-Oxoglutarate <=> 3-Methyl-2-oxobutanoic acid + L-Glutamate (R01214, EC 2.6.1.42). Catalysed by branched-chain amino acid aminotransferase: PP769_01770, PP769_07730.
6. New starting compound: 2-Oxobutanoate <=> (S)-2-Aceto-2-hydroxybutanoate. Pyruvate + 2-Oxobutanoate <=> (S)-2-Aceto-2-hydroxybutanoate + CO2 (R08648, EC 2.2.1.6). Catalysed by acetolactate synthase I/II/III large subunit: ilvB, PP769_13170; acetolactate synthase I/III small subunit: ilvN.
7. (S)-2-Aceto-2-hydroxybutanoate <=> (R)-3-Hydroxy-3-methyl-2-oxopentanoate (R05069, EC 1.1.1.86). Catalysed by ketol-acid reductoisomerase: ilvC.
8. (R)-3-Hydroxy-3-methyl-2-oxopentanoate <=> (R)-2,3-Dihydroxy-3-methylpentanoate. (R)-2,3-Dihydroxy-3-methylpentanoate + NADP+ <=> (R)-3-Hydroxy-3-methyl-2-oxopentanoate + NADPH + H+ (R05068, EC 1.1.1.86). Catalysed by ketol-acid reductoisomerase: ilvC.
9. (R)-2,3-Dihydroxy-3-methylpentanoate <=> (S)-3-Methyl-2-oxopentanoic acid. (R)-2,3-Dihydroxy-3-methylpentanoate <=> (S)-3-Methyl-2-oxopentanoic acid + H2O (R05070, EC 4.2.1.9). Catalysed by dihydroxy-acid dehydratase: ilvD.
10. (S)-3-Methyl-2-oxopentanoic acid <=> L-Isoleucine. L-Isoleucine + 2-Oxoglutarate <=> (S)-3-Methyl-2-oxopentanoic acid + L-Glutamate (R02199, EC 2.6.1.42). Catalysed by branched-chain amino acid aminotransferase: PP769_01770, PP769_07730.

## C5 isoprenoid biosynthesis, non-mevalonate pathway (module M00096, complete in this genome)
1. D-Glyceraldehyde 3-phosphate + Pyruvate <=> 1-Deoxy-D-xylulose 5-phosphate. Pyruvate + D-Glyceraldehyde 3-phosphate <=> 1-Deoxy-D-xylulose 5-phosphate + CO2 (R05636, EC 2.2.1.7). Catalysed by 1-deoxy-D-xylulose-5-phosphate synthase: dxs (PP769_06225).
2. 1-Deoxy-D-xylulose 5-phosphate <=> 2-C-Methyl-D-erythritol 4-phosphate. 2-C-Methyl-D-erythritol 4-phosphate + NADP+ <=> 1-Deoxy-D-xylulose 5-phosphate + NADPH + H+ (R05688, EC 1.1.1.267). Catalysed by 1-deoxy-D-xylulose-5-phosphate reductoisomerase: PP769_18295.
3. 2-C-Methyl-D-erythritol 4-phosphate <=> 4-(Cytidine 5'-diphospho)-2-C-methyl-D-erythritol. 2-C-Methyl-D-erythritol 4-phosphate + CTP <=> 4-(Cytidine 5'-diphospho)-2-C-methyl-D-erythritol + Diphosphate (R05633, EC 2.7.7.60). Catalysed by 2-C-methyl-D-erythritol 4-phosphate cytidylyltransferase: ispD (PP769_13020).
4. 4-(Cytidine 5'-diphospho)-2-C-methyl-D-erythritol <=> 2-Phospho-4-(cytidine 5'-diphospho)-2-C-methyl-D-erythritol. 4-(Cytidine 5'-diphospho)-2-C-methyl-D-erythritol + ATP <=> 2-Phospho-4-(cytidine 5'-diphospho)-2-C-methyl-D-erythritol + ADP (R05634, EC 2.7.1.148). Catalysed by 4-diphosphocytidyl-2-C-methyl-D-erythritol kinase: ispE (PP769_06710).
5. 2-Phospho-4-(cytidine 5'-diphospho)-2-C-methyl-D-erythritol <=> 2-C-Methyl-D-erythritol 2,4-cyclodiphosphate. 2-Phospho-4-(cytidine 5'-diphospho)-2-C-methyl-D-erythritol <=> 2-C-Methyl-D-erythritol 2,4-cyclodiphosphate + CMP (R05637, EC 4.6.1.12). Catalysed by 2-C-methyl-D-erythritol 2,4-cyclodiphosphate synthase: ispF (PP769_13025).
6. 2-C-Methyl-D-erythritol 2,4-cyclodiphosphate <=> 1-Hydroxy-2-methyl-2-butenyl 4-diphosphate. 2-C-Methyl-D-erythritol 2,4-cyclodiphosphate + 2 Reduced ferredoxin <=> 1-Hydroxy-2-methyl-2-butenyl 4-diphosphate + H2O + 2 Oxidized ferredoxin (R08689, EC 1.17.7.1). Catalysed by (E)-4-hydroxy-3-methylbut-2-enyl-diphosphate synthase: ispG (PP769_06230). Alternatively: 1-Hydroxy-2-methyl-2-butenyl 4-diphosphate + H2O + Oxidized flavodoxin <=> 2-C-Methyl-D-erythritol 2,4-cyclodiphosphate + Reduced flavodoxin (R10859, EC 1.17.7.3). Catalysed by (E)-4-hydroxy-3-methylbut-2-enyl-diphosphate synthase: ispG.
7. 1-Hydroxy-2-methyl-2-butenyl 4-diphosphate <=> Isopentenyl diphosphate. 1-Hydroxy-2-methyl-2-butenyl 4-diphosphate + 2 Reduced ferredoxin + 2 H+ <=> Isopentenyl diphosphate + 2 Oxidized ferredoxin + H2O (R05884, EC 1.17.7.4). Catalysed by 4-hydroxy-3-methylbut-2-en-1-yl diphosphate reductase: ispH (PP769_00470), ispH (PP769_02240).
8. Isopentenyl diphosphate <=> Dimethylallyl diphosphate (R01123, EC 5.3.3.2). Catalysed by isopentenyl-diphosphate Delta-isomerase: idi (PP769_02245).

## Lysine biosynthesis, DAP aminotransferase pathway, aspartate => lysine (module M00527, complete in this genome)
1. L-Aspartate <=> 4-Phospho-L-aspartate. ATP + L-Aspartate <=> ADP + 4-Phospho-L-aspartate (R00480, EC 2.7.2.4). Catalysed by aspartate kinase: PP769_01190.
2. 4-Phospho-L-aspartate <=> L-Aspartate 4-semialdehyde. L-Aspartate 4-semialdehyde + Orthophosphate + NADP+ <=> 4-Phospho-L-aspartate + NADPH + H+ (R02291, EC 1.2.1.11). Catalysed by aspartate-semialdehyde dehydrogenase: PP769_08945.
3. L-Aspartate 4-semialdehyde <=> (2S,4S)-4-Hydroxy-2,3,4,5-tetrahydrodipicolinate. L-Aspartate 4-semialdehyde + Pyruvate <=> (2S,4S)-4-Hydroxy-2,3,4,5-tetrahydrodipicolinate + H2O (R10147, EC 4.3.3.7). Catalysed by 4-hydroxy-tetrahydrodipicolinate synthase: dapA (PP769_03665).
4. (2S,4S)-4-Hydroxy-2,3,4,5-tetrahydrodipicolinate <=> 2,3,4,5-Tetrahydrodipicolinate. 2,3,4,5-Tetrahydrodipicolinate + NAD+ + H2O <=> (2S,4S)-4-Hydroxy-2,3,4,5-tetrahydrodipicolinate + NADH + H+ (R04198, EC 1.17.1.8). Catalysed by 4-hydroxy-tetrahydrodipicolinate reductase: dapB (PP769_03670). Alternatively: 2,3,4,5-Tetrahydrodipicolinate + NADP+ + H2O <=> (2S,4S)-4-Hydroxy-2,3,4,5-tetrahydrodipicolinate + NADPH + H+ (R04199, EC 1.17.1.8). Catalysed by 4-hydroxy-tetrahydrodipicolinate reductase: dapB.
5. 2,3,4,5-Tetrahydrodipicolinate <=> LL-2,6-Diaminoheptanedioate. LL-2,6-Diaminoheptanedioate + 2-Oxoglutarate <=> 2,3,4,5-Tetrahydrodipicolinate + L-Glutamate + H2O (R07613, EC 2.6.1.83). Catalysed by LL-diaminopimelate aminotransferase: PP769_01725.
6. LL-2,6-Diaminoheptanedioate <=> meso-2,6-Diaminoheptanedioate (R02735, EC 5.1.1.7). Catalysed by diaminopimelate epimerase: dapF (PP769_17500).
7. meso-2,6-Diaminoheptanedioate <=> L-Lysine. meso-2,6-Diaminoheptanedioate <=> L-Lysine + CO2 (R00451, EC 4.1.1.20). Catalysed by diaminopimelate decarboxylase: lysA (PP769_03660).

## Shikimate pathway, phosphoenolpyruvate + erythrose-4P => chorismate (module M00022, complete in this genome)
1. Phosphoenolpyruvate + D-Erythrose 4-phosphate <=> 2-Dehydro-3-deoxy-D-arabino-heptonate 7-phosphate. Phosphoenolpyruvate + D-Erythrose 4-phosphate + H2O <=> 2-Dehydro-3-deoxy-D-arabino-heptonate 7-phosphate + Orthophosphate (R01826, EC 2.5.1.54). Catalysed by 3-deoxy-7-phosphoheptulonate synthase: PP769_13705; 3-deoxy-7-phosphoheptulonate synthase: aroF (PP769_06830).
2. 2-Dehydro-3-deoxy-D-arabino-heptonate 7-phosphate <=> 3-Dehydroquinate. 2-Dehydro-3-deoxy-D-arabino-heptonate 7-phosphate <=> 3-Dehydroquinate + Orthophosphate (R03083, EC 4.2.3.4). Catalysed by 3-dehydroquinate synthase: aroB (PP769_07195).
3. 3-Dehydroquinate <=> 3-Dehydroshikimate. 3-Dehydroquinate <=> 3-Dehydroshikimate + H2O (R03084, EC 4.2.1.10). Catalysed by 3-dehydroquinate dehydratase II: aroQ (PP769_17185).
4. 3-Dehydroshikimate <=> Shikimate. Shikimate + NADP+ <=> 3-Dehydroshikimate + NADPH + H+ (R02413, EC 1.1.1.25). Catalysed by shikimate dehydrogenase: PP769_05995.
5. Shikimate <=> Shikimate 3-phosphate. ATP + Shikimate <=> ADP + Shikimate 3-phosphate (R02412, EC 2.7.1.71). Catalysed by shikimate kinase: PP769_05990.
6. Shikimate 3-phosphate <=> 5-O-(1-Carboxyvinyl)-3-phosphoshikimate. Phosphoenolpyruvate + Shikimate 3-phosphate <=> Orthophosphate + 5-O-(1-Carboxyvinyl)-3-phosphoshikimate (R03460, EC 2.5.1.19). Catalysed by 3-phosphoshikimate 1-carboxyvinyltransferase: aroA (PP769_06840).
7. 5-O-(1-Carboxyvinyl)-3-phosphoshikimate <=> Chorismate. 5-O-(1-Carboxyvinyl)-3-phosphoshikimate <=> Chorismate + Orthophosphate (R01714, EC 4.2.3.5). Catalysed by chorismate synthase: aroC (PP769_07190).

## Threonine biosynthesis, aspartate => homoserine => threonine (module M00018, complete in this genome)
1. L-Aspartate <=> 4-Phospho-L-aspartate. Reaction R00480 (PP769_01190), as in step 1 of module M00527.
2. 4-Phospho-L-aspartate <=> L-Aspartate 4-semialdehyde. Reaction R02291 (PP769_08945), as in step 2 of module M00527.
3. L-Aspartate 4-semialdehyde <=> L-Homoserine. L-Homoserine + NAD+ <=> L-Aspartate 4-semialdehyde + NADH + H+ (R01773, EC 1.1.1.3). Catalysed by homoserine dehydrogenase: PP769_01205. Alternatively: L-Homoserine + NADP+ <=> L-Aspartate 4-semialdehyde + NADPH + H+ (R01775, EC 1.1.1.3). Catalysed by homoserine dehydrogenase: PP769_01205.
4. L-Homoserine <=> O-Phospho-L-homoserine. ATP + L-Homoserine <=> ADP + O-Phospho-L-homoserine (R01771, EC 2.7.1.39). Catalysed by phosphoserine / homoserine phosphotransferase: thrH (PP769_02645).
5. O-Phospho-L-homoserine <=> L-Threonine. O-Phospho-L-homoserine + H2O <=> L-Threonine + Orthophosphate (R01466, EC 4.2.3.1). Catalysed by threonine synthase: thrC (PP769_01200), thrC (PP769_15665).

## Ornithine-ammonia cycle (module M00978, complete in this genome)
1. Ammonia <=> L-Glutamine. ATP + L-Glutamate + Ammonia <=> ADP + Orthophosphate + L-Glutamine (R00253, EC 6.3.1.2). Catalysed by glutamine synthetase: glnA (PP769_15400).
2. L-Glutamine <=> Carbamoyl phosphate. 2 ATP + L-Glutamine + HCO3- + H2O <=> 2 ADP + Orthophosphate + L-Glutamate + Carbamoyl phosphate (R00575, EC 6.3.5.5). Catalysed by carbamoyl-phosphate synthase large subunit: carB (PP769_14625); carbamoyl-phosphate synthase small subunit: carA (PP769_14640).
3. Carbamoyl phosphate <=> L-Citrulline. Carbamoyl phosphate + L-Ornithine <=> Orthophosphate + L-Citrulline (R01398, EC 2.1.3.3). Catalysed by ornithine carbamoyltransferase: argF (PP769_03640).
4. L-Citrulline <=> N-(L-Arginino)succinate. ATP + L-Citrulline + L-Aspartate <=> AMP + Diphosphate + N-(L-Arginino)succinate (R01954, EC 6.3.4.5). Catalysed by argininosuccinate synthase: PP769_04480.
5. N-(L-Arginino)succinate <=> L-Arginine. N-(L-Arginino)succinate <=> Fumarate + L-Arginine (R01086, EC 4.3.2.1). Catalysed by argininosuccinate lyase: argH (PP769_03645).
6. L-Arginine <=> CO2 + Ammonia. L-Arginine + 2 H2O <=> L-Ornithine + CO2 + 2 Ammonia (R13308, EC 3.5.3.27). Catalysed by arginine dihydrolase: PP769_05240.

## Pantothenate biosynthesis, valine/L-aspartate => pantothenate (module M00119, complete in this genome)
1. L-Valine <=> 3-Methyl-2-oxobutanoic acid. Reaction R01214 (PP769_01770, PP769_07730), as in step 5 of module M00019.
2. 3-Methyl-2-oxobutanoic acid <=> 2-Dehydropantoate. 5,10-Methylenetetrahydrofolate + 3-Methyl-2-oxobutanoic acid + H2O <=> Tetrahydrofolate + 2-Dehydropantoate (R01226, EC 2.1.2.11). Catalysed by 3-methyl-2-oxobutanoate hydroxymethyltransferase: panB (PP769_06810).
3. 2-Dehydropantoate <=> (R)-Pantoate. (R)-Pantoate + NADP+ <=> 2-Dehydropantoate + NADPH + H+ (R02472, EC 1.1.1.169). Catalysed by 2-dehydropantoate 2-reductase: PP769_15590.
4. New starting compound: L-Aspartate <=> beta-Alanine. L-Aspartate <=> beta-Alanine + CO2 (R00489, EC 4.1.1.11). Catalysed by aspartate 1-decarboxylase: PP769_14975.
5. (R)-Pantoate + beta-Alanine <=> Pantothenate. ATP + (R)-Pantoate + beta-Alanine <=> AMP + Diphosphate + Pantothenate (R02473, EC 6.3.2.1). Catalysed by pantoate--beta-alanine ligase: panC (PP769_01715).

## Leucine biosynthesis, 2-oxoisovalerate => 2-oxoisocaproate (module M00432, complete in this genome)
1. 3-Methyl-2-oxobutanoic acid + Acetyl-CoA <=> alpha-Isopropylmalate. alpha-Isopropylmalate + CoA <=> Acetyl-CoA + 3-Methyl-2-oxobutanoic acid + H2O (R01213, EC 2.3.3.13). Catalysed by 2-isopropylmalate synthase: cimA (PP769_01185), PP769_08930.
2. alpha-Isopropylmalate <=> (2R,3S)-3-Isopropylmalate. alpha-Isopropylmalate <=> 2-Isopropylmaleate + H2O (R03968, EC 4.2.1.33). Catalysed by 3-isopropylmalate/(R)-2-methylmalate dehydratase large subunit: leuC (PP769_04960); 3-isopropylmalate/(R)-2-methylmalate dehydratase small subunit: leuD (PP769_04965). Then: (2R,3S)-3-Isopropylmalate <=> 2-Isopropylmaleate + H2O (R04001, EC 4.2.1.33). Catalysed by 3-isopropylmalate/(R)-2-methylmalate dehydratase large subunit: leuC; 3-isopropylmalate/(R)-2-methylmalate dehydratase small subunit: leuD.
3. (2R,3S)-3-Isopropylmalate => 4-Methyl-2-oxopentanoate. (2R,3S)-3-Isopropylmalate + NAD+ <=> (2S)-2-Isopropyl-3-oxosuccinate + NADH + H+ (R04426, EC 1.1.1.85). Catalysed by 3-isopropylmalate dehydrogenase: leuB (PP769_08935). Then: 4-Methyl-2-oxopentanoate + CO2 <=> (2S)-2-Isopropyl-3-oxosuccinate (R01652). Non-enzymatic.

## dTDP-L-Rha biosynthesis, Glc-1P => dTDP-L-Rha (module M00793, complete in this genome)
1. D-Glucose 1-phosphate <=> dTDP-glucose. dTTP + D-Glucose 1-phosphate <=> Diphosphate + dTDP-glucose (R02328, EC 2.7.7.24). Catalysed by glucose-1-phosphate thymidylyltransferase: rfbA (PP769_09150), PP769_19575.
2. dTDP-glucose <=> dTDP-4-oxo-6-deoxy-D-glucose. dTDP-glucose <=> dTDP-4-oxo-6-deoxy-D-glucose + H2O (R06513, EC 4.2.1.46). Catalysed by dTDP-glucose 4,6-dehydratase: rfbB (PP769_09145), PP769_15860.
3. dTDP-4-oxo-6-deoxy-D-glucose <=> dTDP-4-dehydro-beta-L-rhamnose (R06514, EC 5.1.3.13). Catalysed by dTDP-4-dehydrorhamnose 3,5-epimerase: rfbC (PP769_09155), PP769_12690, rfbC (PP769_19585).
4. dTDP-4-dehydro-beta-L-rhamnose <=> dTDP-L-rhamnose. dTDP-L-rhamnose + NADP+ <=> dTDP-4-dehydro-beta-L-rhamnose + NADPH + H+ (R02777, EC 1.1.1.133). Catalysed by dTDP-4-dehydrorhamnose reductase: PP769_03200, PP769_08860, rfbD (PP769_09160).

## C10-C20 isoprenoid biosynthesis, bacteria (module M00364, complete in this genome)
1. Dimethylallyl diphosphate + Isopentenyl diphosphate <=> Geranyl diphosphate. Dimethylallyl diphosphate + Isopentenyl diphosphate <=> Diphosphate + Geranyl diphosphate (R01658, EC 2.5.1.1). Catalysed by geranylgeranyl diphosphate synthase, type II: PP769_02270, PP769_05050.
2. Geranyl diphosphate + Isopentenyl diphosphate <=> trans,trans-Farnesyl diphosphate. Geranyl diphosphate + Isopentenyl diphosphate <=> Diphosphate + trans,trans-Farnesyl diphosphate (R02003, EC 2.5.1.10). Catalysed by geranylgeranyl diphosphate synthase, type II: PP769_02270, PP769_05050.
3. trans,trans-Farnesyl diphosphate + Isopentenyl diphosphate <=> Geranylgeranyl diphosphate. trans,trans-Farnesyl diphosphate + Isopentenyl diphosphate <=> Diphosphate + Geranylgeranyl diphosphate (R02061, EC 2.5.1.29). Catalysed by geranylgeranyl diphosphate synthase, type II: PP769_02270, PP769_05050.

## Cysteine biosynthesis, serine => cysteine (module M00021, complete in this genome)
1. L-Serine <=> O-Acetyl-L-serine. L-Serine + Acetyl-CoA <=> O-Acetyl-L-serine + CoA (R00586, EC 2.3.1.30). Catalysed by serine O-acetyltransferase: cysE (PP769_13030).
2. O-Acetyl-L-serine + Hydrogen sulfide <=> L-Cysteine. O-Acetyl-L-serine + Hydrogen sulfide <=> L-Cysteine + Acetate (R00897, EC 2.5.1.47). Catalysed by cysteine synthase: cysK (PP769_15655).

## Histidine biosynthesis, PRPP => histidine (module M00026, partly present)
1. 5-Phospho-alpha-D-ribose 1-diphosphate <=> 1-(5-Phospho-D-ribosyl)-ATP. 1-(5-Phospho-D-ribosyl)-ATP + Diphosphate <=> ATP + 5-Phospho-alpha-D-ribose 1-diphosphate (R01071, EC 2.4.2.17). Catalysed by ATP phosphoribosyltransferase: hisG (PP769_07470); ATP phosphoribosyltransferase regulatory subunit: hisZ (PP769_06155).
2. 1-(5-Phospho-D-ribosyl)-ATP <=> Phosphoribosyl-AMP. 1-(5-Phospho-D-ribosyl)-ATP + H2O <=> Phosphoribosyl-AMP + Diphosphate (R04035, EC 3.6.1.31). Catalysed by phosphoribosyl-AMP cyclohydrolase / phosphoribosyl-ATP pyrophosphohydrolase: hisIE (PP769_07505).
3. Phosphoribosyl-AMP <=> 5-(5-Phospho-D-ribosylaminoformimino)-1-(5-phosphoribosyl)-imidazole-4-carboxamide. Phosphoribosyl-AMP + H2O <=> 5-(5-Phospho-D-ribosylaminoformimino)-1-(5-phosphoribosyl)-imidazole-4-carboxamide (R04037, EC 3.5.4.19). Catalysed by phosphoribosyl-AMP cyclohydrolase / phosphoribosyl-ATP pyrophosphohydrolase: hisIE.
4. 5-(5-Phospho-D-ribosylaminoformimino)-1-(5-phosphoribosyl)-imidazole-4-carboxamide <=> N-(5'-Phospho-D-1'-ribulosylformimino)-5-amino-1-(5''-phospho-D-ribosyl)-4-imidazolecarboxamide (R04640, EC 5.3.1.16). Catalysed by phosphoribosylformimino-5-aminoimidazole carboxamide ribotide isomerase: hisA (PP769_07495).
5. N-(5'-Phospho-D-1'-ribulosylformimino)-5-amino-1-(5''-phospho-D-ribosyl)-4-imidazolecarboxamide <=> D-erythro-1-(Imidazol-4-yl)glycerol 3-phosphate. N-(5'-Phospho-D-1'-ribulosylformimino)-5-amino-1-(5''-phospho-D-ribosyl)-4-imidazolecarboxamide + L-Glutamine <=> D-erythro-1-(Imidazol-4-yl)glycerol 3-phosphate + 1-(5'-Phosphoribosyl)-5-amino-4-imidazolecarboxamide + L-Glutamate (R04558, EC 4.3.2.10). Catalysed by imidazole glycerol-phosphate synthase subunit HisF: hisF (PP769_07500); imidazole glycerol-phosphate synthase subunit HisH: hisH (PP769_07485).
6. D-erythro-1-(Imidazol-4-yl)glycerol 3-phosphate <=> 3-(Imidazol-4-yl)-2-oxopropyl phosphate. D-erythro-1-(Imidazol-4-yl)glycerol 3-phosphate <=> 3-(Imidazol-4-yl)-2-oxopropyl phosphate + H2O (R03457, EC 4.2.1.19). Catalysed by imidazoleglycerol-phosphate dehydratase: hisB (PP769_07480).
7. 3-(Imidazol-4-yl)-2-oxopropyl phosphate <=> L-Histidinol phosphate. L-Histidinol phosphate + 2-Oxoglutarate <=> 3-(Imidazol-4-yl)-2-oxopropyl phosphate + L-Glutamate (R03243, EC 2.6.1.9). Catalysed by histidinol-phosphate aminotransferase: hisC (PP769_06825).
8. L-Histidinol phosphate <=> L-Histidinol. Reaction R03013. No gene is listed for this step.
9. L-Histidinol <=> L-Histidinal. L-Histidinol + NAD+ <=> L-Histidinal + NADH + H+ (R03012, EC 1.1.1.23). Catalysed by histidinol dehydrogenase: hisD (PP769_07475).
10. L-Histidinal <=> L-Histidine. L-Histidinal + H2O + NAD+ <=> L-Histidine + NADH + H+ (R01163, EC 1.1.1.23). Catalysed by histidinol dehydrogenase: hisD.

## Riboflavin biosynthesis, plants and bacteria, GTP => riboflavin/FMN/FAD (module M00125, partly present)
1. GTP <=> 2,5-Diamino-6-(5-phospho-D-ribosylamino)pyrimidin-4(3H)-one. GTP + 4 H2O <=> Formate + 2,5-Diamino-6-(5-phospho-D-ribosylamino)pyrimidin-4(3H)-one + 2 Orthophosphate (R00425, EC 3.5.4.25). Catalysed by 3,4-dihydroxy 2-butanone 4-phosphate synthase / GTP cyclohydrolase II: PP769_14470.
2. 2,5-Diamino-6-(5-phospho-D-ribosylamino)pyrimidin-4(3H)-one <=> 5-Amino-6-(5'-phosphoribosylamino)uracil. 2,5-Diamino-6-(5-phospho-D-ribosylamino)pyrimidin-4(3H)-one + H2O <=> 5-Amino-6-(5'-phosphoribosylamino)uracil + Ammonia (R03459, EC 3.5.4.26). Catalysed by diaminohydroxyphosphoribosylaminopyrimidine deaminase / 5-amino-6-(5-phosphoribosylamino)uracil reductase: ribD (PP769_18170).
3. 5-Amino-6-(5'-phosphoribosylamino)uracil <=> 5-Amino-6-(5'-phospho-D-ribitylamino)uracil. 5-Amino-6-(5'-phospho-D-ribitylamino)uracil + NADP+ <=> 5-Amino-6-(5'-phosphoribosylamino)uracil + NADPH + H+ (R03458, EC 1.1.1.193). Catalysed by diaminohydroxyphosphoribosylaminopyrimidine deaminase / 5-amino-6-(5-phosphoribosylamino)uracil reductase: ribD.
4. 5-Amino-6-(5'-phospho-D-ribitylamino)uracil <=> 5-Amino-6-(1-D-ribitylamino)uracil. Reaction R07280. No gene is listed for this step.
5. New starting compound: D-Ribulose 5-phosphate <=> L-3,4-Dihydroxybutan-2-one 4-phosphate. D-Ribulose 5-phosphate <=> L-3,4-Dihydroxybutan-2-one 4-phosphate + Formate (R07281, EC 4.1.99.12). Catalysed by 3,4-dihydroxy 2-butanone 4-phosphate synthase / GTP cyclohydrolase II: PP769_14470.
6. 5-Amino-6-(1-D-ribitylamino)uracil + L-3,4-Dihydroxybutan-2-one 4-phosphate <=> 6,7-Dimethyl-8-(D-ribityl)lumazine. 5-Amino-6-(1-D-ribitylamino)uracil + L-3,4-Dihydroxybutan-2-one 4-phosphate <=> 6,7-Dimethyl-8-(D-ribityl)lumazine + 2 H2O + Orthophosphate (R04457, EC 2.5.1.78). Catalysed by 6,7-dimethyl-8-ribityllumazine synthase: ribH (PP769_14475).
7. 6,7-Dimethyl-8-(D-ribityl)lumazine <=> Riboflavin. 2 6,7-Dimethyl-8-(D-ribityl)lumazine <=> Riboflavin + 5-Amino-6-(1-D-ribitylamino)uracil (R00066, EC 2.5.1.9). Catalysed by riboflavin synthase: PP769_14890.
8. Riboflavin <=> FMN. ATP + Riboflavin <=> ADP + FMN (R00549, EC 2.7.1.26). Catalysed by riboflavin kinase / FMN adenylyltransferase: PP769_07930.
9. FMN <=> FAD. ATP + FMN <=> Diphosphate + FAD (R00161, EC 2.7.7.2). Catalysed by riboflavin kinase / FMN adenylyltransferase: PP769_07930.

## Heme biosynthesis, plants and bacteria, glutamate => heme (module M00121, partly present)
1. L-Glutamate <=> L-Glutamyl-tRNA(Glu). tRNA(Glu) + L-Glutamate + ATP <=> L-Glutamyl-tRNA(Glu) + Diphosphate + AMP (R05578, EC 6.1.1.17). Catalysed by glutamyl-tRNA synthetase: gltX (PP769_08970).
2. L-Glutamyl-tRNA(Glu) <=> (S)-4-Amino-5-oxopentanoate. L-Glutamyl-tRNA(Glu) + NADPH + H+ <=> (S)-4-Amino-5-oxopentanoate + tRNA(Glu) + NADP+ (R04109, EC 1.2.1.70). Catalysed by glutamyl-tRNA reductase: hemA (PP769_07905).
3. (S)-4-Amino-5-oxopentanoate <=> 5-Aminolevulinate. 5-Aminolevulinate <=> (S)-4-Amino-5-oxopentanoate (R02272, EC 5.4.3.8). Catalysed by glutamate-1-semialdehyde 2,1-aminomutase: hemL (PP769_03685).
4. 5-Aminolevulinate <=> Porphobilinogen. 2 5-Aminolevulinate <=> Porphobilinogen + 2 H2O (R00036, EC 4.2.1.24). Catalysed by porphobilinogen synthase: hemB (PP769_07925).
5. Porphobilinogen <=> Hydroxymethylbilane. 4 Porphobilinogen + H2O <=> Hydroxymethylbilane + 4 Ammonia (R00084, EC 2.5.1.61). Catalysed by hydroxymethylbilane synthase: hemC (PP769_07910).
6. Hydroxymethylbilane <=> Uroporphyrinogen III. Hydroxymethylbilane <=> Uroporphyrinogen III + H2O (R03165, EC 4.2.1.75). Catalysed by uroporphyrinogen-III synthase: PP769_04610; uroporphyrinogen III methyltransferase / synthase: cobA (PP769_07915).
7. Uroporphyrinogen III <=> Coproporphyrinogen III. Uroporphyrinogen III <=> Coproporphyrinogen III + 4 CO2 (R03197, EC 4.1.1.37). Catalysed by uroporphyrinogen decarboxylase: hemE (PP769_14185).
8. Coproporphyrinogen III <=> Protoporphyrinogen IX. Reaction R03220 or R06895. No gene is listed for this step.
9. Protoporphyrinogen IX <=> Protoporphyrin. Protoporphyrinogen IX + 3 Oxygen <=> Protoporphyrin + 3 Hydrogen peroxide (R03222, EC 1.3.3.4). Catalysed by protoporphyrinogen/coproporphyrinogen III oxidase: hemG (PP769_14190).
10. Protoporphyrin <=> Heme. Reaction R00310. No gene is listed for this step.

## Siroheme biosynthesis, glutamyl-tRNA => siroheme (module M00846, partly present)
1. L-Glutamyl-tRNA(Glu) <=> (S)-4-Amino-5-oxopentanoate. Reaction R04109 (hemA), as in step 2 of module M00121.
2. (S)-4-Amino-5-oxopentanoate <=> 5-Aminolevulinate. Reaction R02272 (hemL), as in step 3 of module M00121.
3. 5-Aminolevulinate <=> Porphobilinogen. Reaction R00036 (hemB), as in step 4 of module M00121.
4. Porphobilinogen <=> Hydroxymethylbilane. Reaction R00084 (hemC), as in step 5 of module M00121.
5. Hydroxymethylbilane <=> Uroporphyrinogen III. Reaction R03165 (PP769_04610, cobA), as in step 6 of module M00121.
6. Uroporphyrinogen III <=> Precorrin 2. 2 S-Adenosyl-L-methionine + Uroporphyrinogen III <=> 2 S-Adenosyl-L-homocysteine + Precorrin 2 (R03194, EC 2.1.1.107). Catalysed by uroporphyrinogen III methyltransferase / synthase: cobA.
7. Precorrin 2 <=> Sirohydrochlorin. Precorrin 2 + NAD+ <=> Sirohydrochlorin + NADH + H+ (R03947, EC 1.3.1.76). Catalysed by precorrin-2 dehydrogenase: PP769_13390.
8. Sirohydrochlorin <=> Siroheme. Reaction R02864. No gene is listed for this step.

## Tryptophan biosynthesis, chorismate => tryptophan (module M00023, partly present)
1. Chorismate <=> Anthranilate. Chorismate + Ammonia <=> Anthranilate + Pyruvate + H2O (R00985, EC 4.1.3.27). Catalysed by anthranilate synthase component I: trpE (PP769_14390). Alternatively: Chorismate + L-Glutamine <=> Anthranilate + Pyruvate + L-Glutamate (R00986, EC 4.1.3.27). Catalysed by anthranilate synthase component I: trpE.
2. Anthranilate <=> N-(5-Phospho-D-ribosyl)anthranilate. N-(5-Phospho-D-ribosyl)anthranilate + Diphosphate <=> Anthranilate + 5-Phospho-alpha-D-ribose 1-diphosphate (R01073, EC 2.4.2.18). Catalysed by anthranilate phosphoribosyltransferase: PP769_02775, trpD (PP769_14380).
3. N-(5-Phospho-D-ribosyl)anthranilate <=> 1-(2-Carboxyphenylamino)-1-deoxy-D-ribulose 5-phosphate (R03509, EC 5.3.1.24). Catalysed by phosphoribosylanthranilate isomerase: PP769_14370.
4. 1-(2-Carboxyphenylamino)-1-deoxy-D-ribulose 5-phosphate <=> Indoleglycerol phosphate. 1-(2-Carboxyphenylamino)-1-deoxy-D-ribulose 5-phosphate <=> Indoleglycerol phosphate + CO2 + H2O (R03508, EC 4.1.1.48). Catalysed by indole-3-glycerol phosphate synthase: trpC (PP769_14375).
5. Indoleglycerol phosphate <=> L-Tryptophan. L-Serine + Indoleglycerol phosphate <=> L-Tryptophan + D-Glyceraldehyde 3-phosphate + H2O (R02722, EC 4.2.1.20). Catalysed by tryptophan synthase alpha chain: trpA (PP769_14360); tryptophan synthase beta chain: trpB (PP769_14365).

## Trehalose biosynthesis, D-glucose-1P => trehalose (module M00565, partly present)
1. D-Glucose 1-phosphate <=> ADP-glucose. ATP + D-Glucose 1-phosphate <=> Diphosphate + ADP-glucose (R00948, EC 2.7.7.27). Catalysed by glucose-1-phosphate adenylyltransferase: glgC (PP769_13085), glgC (PP769_15990).
2. ADP-glucose <=> Amylose. Reaction R02421. No gene is listed for this step.
3. Amylose <=> Starch (R02110, EC 2.4.1.18). Catalysed by 1,4-alpha-glucan branching enzyme: glgB (PP769_13095).
4. Starch <=> Maltodextrin. Starch + n H2O <=> (n+1) Maltodextrin (R11261, EC 3.2.1.68). Catalysed by isoamylase: glgX (PP769_13105).
5. Maltodextrin <=> 1-alpha-D-[(1->4)-alpha-D-Glucosyl](n-1)-alpha-D-glucopyranoside (R01824, EC 5.4.99.15). Catalysed by (1->4)-alpha-D-glucan 1-alpha-D-glucosylmutase: treY (PP769_13080).
6. 1-alpha-D-[(1->4)-alpha-D-Glucosyl](n-1)-alpha-D-glucopyranoside <=> alpha,alpha-Trehalose. 1-alpha-D-[(1->4)-alpha-D-Glucosyl](n-1)-alpha-D-glucopyranoside + H2O <=> alpha,alpha-Trehalose + Maltodextrin (R11256, EC 3.2.1.141). Catalysed by maltooligosyltrehalose trehalohydrolase: treZ (PP769_13100).

## Glyoxylate cycle (module M00012, partly present)
1. Acetyl-CoA + Oxaloacetate <=> Citrate. Citrate + CoA <=> Acetyl-CoA + H2O + Oxaloacetate (R00351, EC 2.3.3.1, 2.3.3.5). Catalysed by citrate synthase: PP769_13880, PP769_17875.
2. Citrate <=> cis-Aconitate. Citrate <=> cis-Aconitate + H2O (R01325, EC 4.2.1.3). Catalysed by aconitate hydratase: PP769_02530.
3. cis-Aconitate <=> Isocitrate. Isocitrate <=> cis-Aconitate + H2O (R01900, EC 4.2.1.3). Catalysed by aconitate hydratase: PP769_02530.
4. Isocitrate <=> Glyoxylate. Reaction R00479. No gene is listed for this step.
5. Acetyl-CoA + Glyoxylate => (S)-Malate. Reaction R00472 or R00473 then R10612. No gene is listed for this step.
6. (S)-Malate <=> Oxaloacetate. (S)-Malate + NAD+ <=> Oxaloacetate + NADH + H+ (R00342, EC 1.1.1.37). Catalysed by malate dehydrogenase: mdh (PP769_01365).

## Further reactions
  trans,trans-Farnesyl diphosphate <=> Presqualene diphosphate. 2 trans,trans-Farnesyl diphosphate <=> Diphosphate + Presqualene diphosphate (R00702, EC 2.5.1.21). Catalysed by farnesyl-diphosphate farnesyltransferase: PP769_15530.
  Presqualene diphosphate <=> Squalene. Presqualene diphosphate + NADPH + H+ <=> Diphosphate + Squalene + NADP+ (R02872, EC 2.5.1.21). Catalysed by farnesyl-diphosphate farnesyltransferase: PP769_15530.
  Geranylgeranyl diphosphate <=> Prephytoene diphosphate. 2 Geranylgeranyl diphosphate <=> Diphosphate + Prephytoene diphosphate (R02065, EC 2.5.1.32). Catalysed by 15-cis-phytoene synthase: hpnD (PP769_18230).
  Prephytoene diphosphate <=> 15-cis-Phytoene. Prephytoene diphosphate <=> Diphosphate + 15-cis-Phytoene (R04218, EC 2.5.1.32). Catalysed by 15-cis-phytoene synthase: hpnD.
  15-cis-Phytoene <=> 15,9'-dicis-Phytofluene. 15-cis-Phytoene + Plastoquinone <=> 15,9'-dicis-Phytofluene + Plastoquinol (R09653, EC 1.3.5.5). Catalysed by 15-cis-phytoene desaturase: PP769_18235.
  15,9'-dicis-Phytofluene <=> 9,15,9'-tricis-zeta-Carotene. 15,9'-dicis-Phytofluene + Plastoquinone <=> 9,15,9'-tricis-zeta-Carotene + Plastoquinol (R09654, EC 1.3.5.5). Catalysed by 15-cis-phytoene desaturase: PP769_18235.
  all-trans-Phytofluene <=> all-trans-zeta-Carotene. all-trans-Phytofluene + Acceptor <=> all-trans-zeta-Carotene + Reduced acceptor (R04787, EC 1.3.5.5). Catalysed by 15-cis-phytoene desaturase: PP769_18235.
  Acetyl-CoA <=> Acetoacetyl-CoA. 2 Acetyl-CoA <=> CoA + Acetoacetyl-CoA (R00238, EC 2.3.1.9). Catalysed by acetyl-CoA C-acetyltransferase: PP769_13795, PP769_13820.
  (5S,6S)-6-Amino-5-hydroxycyclohexa-1,3-diene-1-carboxylate <=> (1R,6S)-6-Amino-5-oxocyclohex-2-ene-1-carboxylate (R09707, EC 5.3.3.17). Catalysed by trans-2,3-dihydro-3-hydroxyanthranilate isomerase: PP769_13645.
  2-Succinyl-5-enolpyruvyl-6-hydroxy-3-cyclohexene-1-carboxylate <=> (1R,6R)-6-Hydroxy-2-succinylcyclohexa-2,4-diene-1-carboxylate. 2-Succinyl-5-enolpyruvyl-6-hydroxy-3-cyclohexene-1-carboxylate <=> (1R,6R)-6-Hydroxy-2-succinylcyclohexa-2,4-diene-1-carboxylate + Pyruvate (R08166, EC 4.2.99.20). Catalysed by 2-succinyl-6-hydroxy-2,4-cyclohexadiene-1-carboxylate synthase: PP769_08060.
  2-Phosphoglycolate <=> Glycolate. 2-Phosphoglycolate + H2O <=> Glycolate + Orthophosphate (R01334, EC 3.1.3.18). Catalysed by phosphoglycolate phosphatase: PP769_02650.
  Hydrogen peroxide <=> Oxygen. 2 Hydrogen peroxide <=> Oxygen + 2 H2O (R00009, EC 1.11.1.6). Catalysed by catalase: PP769_11555.
  Glycine <=> L-Serine. 5,10-Methylenetetrahydrofolate + Glycine + H2O <=> Tetrahydrofolate + L-Serine (R00945, EC 2.1.2.1). Catalysed by glycine hydroxymethyltransferase: PP769_10600.
  Hydroxypyruvate <=> D-Glycerate. D-Glycerate + NAD+ <=> Hydroxypyruvate + NADH + H+ (R01388, EC 1.1.1.26). Catalysed by glyoxylate reductase: PP769_08285.
  Glycine <=> Ammonia. Glycine + Tetrahydrofolate + NAD+ <=> 5,10-Methylenetetrahydrofolate + Ammonia + CO2 + NADH + H+ (R01221, EC 1.4.1.27). Catalysed by glycine cleavage system P protein (glycine dehydrogenase): gcvP (PP769_03155); dihydrolipoyl dehydrogenase: lpdA (PP769_15565); glycine cleavage system T protein (aminomethyltransferase): gcvT (PP769_03210); glycine cleavage system H protein: gcvH (PP769_15570).
  Demethylmenaquinol <=> Menaquinol. Demethylmenaquinol + S-Adenosyl-L-methionine <=> Menaquinol + S-Adenosyl-L-homocysteine (R09736, EC 2.1.1.163). Catalysed by demethylmenaquinone methyltransferase / 2-methoxy-6-polyprenyl-1,4-benzoquinol methylase: ubiE (PP769_04640).
  4-Hydroxybenzoate + all-trans-Polyprenyl diphosphate <=> 4-Hydroxy-3-polyprenylbenzoate. all-trans-Polyprenyl diphosphate + 4-Hydroxybenzoate <=> 4-Hydroxy-3-polyprenylbenzoate + Diphosphate (R05000, EC 2.5.1.39). Catalysed by 4-hydroxybenzoate polyprenyltransferase: ubiA (PP769_06305).
  2-Methoxy-6-all-trans-polyprenyl-1,4-benzoquinol <=> 5-Methoxy-2-methyl-3-(all-trans-polyprenyl)benzene-1,4-diol. S-Adenosyl-L-methionine + 2-Methoxy-6-all-trans-polyprenyl-1,4-benzoquinol <=> S-Adenosyl-L-homocysteine + 5-Methoxy-2-methyl-3-(all-trans-polyprenyl)benzene-1,4-diol (R09737, EC 2.1.1.201). Catalysed by demethylmenaquinone methyltransferase / 2-methoxy-6-polyprenyl-1,4-benzoquinol methylase: ubiE.
  D-Mannose 6-phosphate <=> D-Mannose 1-phosphate (R01818, EC 5.4.2.8). Catalysed by phosphomannomutase / phosphoglucomutase: PP769_13005.
  D-Mannose 1-phosphate <=> GDP-mannose. GTP + D-Mannose 1-phosphate <=> Diphosphate + GDP-mannose (R00885, EC 2.7.7.13). Catalysed by mannose-1-phosphate guanylyltransferase: PP769_08415; mannose-1-phosphate guanylyltransferase: PP769_09885, PP769_09900, PP769_11085, PP769_11220, PP769_13000.
  Anthraniloyl-CoA <=> 2-Methylquinolin-4-ol. Anthraniloyl-CoA + 2 Malonyl-CoA <=> 2-Methylquinolin-4-ol + 3 CO2 + 3 CoA (R12049, EC 2.3.1.-). Catalysed by acyl carrier protein: acpP (PP769_06775), PP769_17040.
  Indoleglycerol phosphate <=> Indole. Indoleglycerol phosphate <=> Indole + D-Glyceraldehyde 3-phosphate (R02340, EC 4.2.1.20). Catalysed by tryptophan synthase alpha chain: trpA; tryptophan synthase beta chain: trpB.
  L-Methionine <=> S-Adenosyl-L-methionine. Orthophosphate + Diphosphate + S-Adenosyl-L-methionine <=> ATP + L-Methionine + H2O (R00177, EC 2.5.1.6). Catalysed by S-adenosylmethionine synthetase: metK (PP769_03620).
  Phosphoenolpyruvate <=> 3-Phosphonopyruvate (R00661, EC 5.4.2.9). Catalysed by phosphoenolpyruvate phosphomutase: aepX (PP769_10810).
  4-Chloro-L-lysine <=> 2-Amino-4-chloro-4-pentenoic acid. 4-Chloro-L-lysine + Reduced acceptor + Oxygen <=> 2-Amino-4-chloro-4-pentenoic acid + Acceptor + Formaldehyde + Ammonia + H2O (R12408, EC 1.14.99.-). Catalysed by 4-chloro-allylglycine synthase: PP769_13845.
  Chorismate <=> Prephenate (R01715, EC 5.4.99.5). Catalysed by chorismate mutase / prephenate dehydratase: pheA (PP769_06820).
  Prephenate <=> Phenylpyruvate. Prephenate <=> Phenylpyruvate + H2O + CO2 (R01373, EC 4.2.1.51). Catalysed by chorismate mutase / prephenate dehydratase: pheA.
  Phenylpyruvate <=> L-Phenylalanine. L-Phenylalanine + 2-Oxoglutarate <=> Phenylpyruvate + L-Glutamate (R00694, EC 2.6.1.1, 2.6.1.9). Catalysed by aspartate aminotransferase: PP769_15000; histidinol-phosphate aminotransferase: hisC.
